One subsystem of Escherichia coli str. K-12 substr. MG1655 (macsbio/efmviz), a genome-scale metabolic model of Escherichia coli: 15 reactions and 16 genes.

reaction | equation | compartment | EC | gene rule | PMID
Acetolactate synthase | H+ + 2 Pyruvate -> (S)-2-Acetolactate + CO2 | cytosol | 2.2.1.6 | (ilvH and ilvI) or (ilvN and ilvB) | -
Ketol-acid reductoisomerase (2,3-dihydroxy-3-methylbutanoate) | (R)-2,3-Dihydroxy-3-methylbutanoate + Nicotinamide adenine dinucleotide phosphate <-> (S)-2-Acetolactate + H+ + Nicotinamide adenine dinucleotide phosphate - reduced | cytosol | 1.1.1.383, 1.1.1.86 | ilvC | -
Dihydroxy-acid dehydratase (2,3-dihydroxy-3-methylbutanoate) | (R)-2,3-Dihydroxy-3-methylbutanoate -> 3-Methyl-2-oxobutanoate + H2O | cytosol | 4.2.1.9 | ilvD | -
2-isopropylmalate synthase | 3-Methyl-2-oxobutanoate + Acetyl-CoA + H2O -> 3-Carboxy-3-hydroxy-4-methylpentanoate + Coenzyme A + H+ | cytosol | 2.3.3.13 | leuA | -
2-isopropylmalate hydratase | 2-Isopropylmaleate + H2O <-> 3-Carboxy-3-hydroxy-4-methylpentanoate | cytosol | 4.2.1.33 | leuC and leuD | -
Valine transaminase | 2-Oxoglutarate + L-Valine <-> 3-Methyl-2-oxobutanoate + L-Glutamate | cytosol | 2.6.1.42, 2.6.1.6 | ilvE | -
Isoleucine transaminase | 2-Oxoglutarate + L-Isoleucine <-> (S)-3-Methyl-2-oxopentanoate + L-Glutamate | cytosol | 2.6.1.42 | ilvE | -
Leucine transaminase (irreversible) | 4-Methyl-2-oxopentanoate + L-Glutamate -> 2-Oxoglutarate + L-Leucine | cytosol | 2.6.1.42, 2.6.1.6, 2.6.1.67 | tyrB or ilvE | -
3-isopropylmalate dehydrogenase | 3-Carboxy-2-hydroxy-4-methylpentanoate + Nicotinamide adenine dinucleotide -> 3-Carboxy-4-methyl-2-oxopentanoate + H+ + Nicotinamide adenine dinucleotide - reduced | cytosol | 1.1.1.85 | leuB | -
2-Oxo-4-methyl-3-carboxypentanoate decarboxylation | 3-Carboxy-4-methyl-2-oxopentanoate + H+ -> 4-Methyl-2-oxopentanoate + CO2 | cytosol | 1.1.1.85 | leuB | -
3-isopropylmalate dehydratase | 3-Carboxy-2-hydroxy-4-methylpentanoate <-> 2-Isopropylmaleate + H2O | cytosol | 4.2.1.33 | leuD and leuC | -
L-threonine deaminase | L-Threonine -> 2-Oxobutanoate + Ammonium | cytosol | 4.3.1.19 | sdaA or ilvA or sdaB or tdcB | -
2-aceto-2-hydroxybutanoate synthase | 2-Oxobutanoate + H+ + Pyruvate -> (S)-2-Aceto-2-hydroxybutanoate + CO2 | cytosol | 2.2.1.6 | (ilvH and ilvI) or (ilvN and ilvB) | -
Ketol-acid reductoisomerase (2-Acetolactate) | (S)-2-Aceto-2-hydroxybutanoate + H+ + Nicotinamide adenine dinucleotide phosphate - reduced <-> (R)-2,3-Dihydroxy-3-methylpentanoate + Nicotinamide adenine dinucleotide phosphate | cytosol | 1.1.1.86 | ilvC | -
Dihydroxy-acid dehydratase (2,3-dihydroxy-3-methylpentanoate) | (R)-2,3-Dihydroxy-3-methylpentanoate -> (S)-3-Methyl-2-oxopentanoate + H2O | cytosol | 4.2.1.9 | ilvD | -

Genes: ilvH, ilvI, ilvN, ilvB, ilvD, ilvE, leuB, leuD, leuC, leuA, ilvC, tyrB, sdaA, ilvA, sdaB, tdcB

Subsystem: Valine, Leucine, and Isoleucine Metabolism